ecModel_batch (SysBioChalmers/EnzymeConstrained_humanModels): Pentose phosphate pathway
Organism: Homo sapiens
90 reactions and 23 genes.

1. HMR_8074, EC 2.7.1.15
   ATP + deoxyribose -> 2-deoxy-D-ribose-5-phosphate + ADP + H+  (cytosol)
   Genes: BABAM2

2. (No1) (HMR_4398No1)
   2-deoxy-D-ribose-5-phosphate [cytosol] + 0.0034014 prot_Q9Y315 [extracellular] -> acetaldehyde [cytosol] + GAP [cytosol]
   Genes: DERA

3. (reversible) (No1) (HMR_4398_REVNo1)
   acetaldehyde [cytosol] + GAP [cytosol] + 0.0034014 prot_Q9Y315 [extracellular] -> 2-deoxy-D-ribose-5-phosphate [cytosol]
   Genes: DERA

4. (reversible) (arm) (arm_HMR_4710_REV)
   2-deoxy-D-ribose-5-phosphate -> pmet_HMR_4710_REV  (cytosol)
   Genes: PGM2 or ST20

5. (reversible) (No1) (HMR_4710_REVNo1)
   1.6751e-07 prot_Q96G03 [extracellular] + pmet_HMR_4710_REV [cytosol] -> 2-deoxy-D-ribose-1-phosphate [cytosol]
   Genes: PGM2

6. (arm) (arm_HMR_4710)
   2-deoxy-D-ribose-1-phosphate -> pmet_HMR_4710  (cytosol)
   Genes: PGM2 or ST20

7. (No1) (HMR_4710No1)
   1.6751e-07 prot_Q96G03 [extracellular] + pmet_HMR_4710 [cytosol] -> 2-deoxy-D-ribose-5-phosphate [cytosol]
   Genes: PGM2

8. (No2) (HMR_4710No2)
   pmet_HMR_4710 [cytosol] + 1.6751e-07 prot_Q9HBF5 [extracellular] -> 2-deoxy-D-ribose-5-phosphate [cytosol]
   Genes: ST20

9. (reversible) (No2) (HMR_4710_REVNo2)
   1.6751e-07 prot_Q9HBF5 [extracellular] + pmet_HMR_4710_REV [cytosol] -> 2-deoxy-D-ribose-1-phosphate [cytosol]
   Genes: ST20

10. (No1) (HMR_4565No1)
   GAP [cytosol] + sedoheptulose-7-phosphate [cytosol] + 1.443e-05 prot_P37837 [extracellular] -> erythrose-4-phosphate [cytosol] + fructose-6-phosphate [cytosol]
   Genes: TALDO1

11. (arm) (arm_HMR_4404)
   D-xylulose-5-phosphate + erythrose-4-phosphate -> pmet_HMR_4404  (cytosol)
   Genes: TKTL1 or TKT

12. (No1) (HMR_4404No1)
   pmet_HMR_4404 [cytosol] + 1.1933e-05 prot_P51854 [extracellular] -> fructose-6-phosphate [cytosol] + GAP [cytosol]
   Genes: TKTL1

13. (reversible) (arm) (arm_HMR_4404_REV)
   fructose-6-phosphate + GAP -> pmet_HMR_4404_REV  (cytosol)
   Genes: TKTL1 or TKT

14. (reversible) (No1) (HMR_4404_REVNo1)
   1.1933e-05 prot_P51854 [extracellular] + pmet_HMR_4404_REV [cytosol] -> D-xylulose-5-phosphate [cytosol] + erythrose-4-phosphate [cytosol]
   Genes: TKTL1

15. (No1) (HMR_4477No1)
   D-xylulose-5-phosphate [cytosol] + 3.9124e-08 prot_Q96AT9 [extracellular] -> ribulose-5-phosphate [cytosol]
   Genes: RPE

16. Ribulose 5-Phosphate 3-Epimerase (No1) (RPEcNo1)
   2 ribulose-5-phosphate [cytosol] + 3.9124e-08 prot_Q96AT9 [extracellular] -> 2 D-xylulose-5-phosphate [cytosol]
   Genes: RPE

17. (arm) (arm_HMR_4501)
   D-xylulose-5-phosphate + ribose-5-phosphate -> pmet_HMR_4501  (cytosol)
   Genes: TKTL1 or TKT

18. (No1) (HMR_4501No1)
   1.1933e-05 prot_P51854 [extracellular] + pmet_HMR_4501 [cytosol] -> GAP [cytosol] + sedoheptulose-7-phosphate [cytosol]
   Genes: TKTL1

19. (reversible) (arm) (arm_HMR_4501_REV)
   GAP + sedoheptulose-7-phosphate -> pmet_HMR_4501_REV  (cytosol)
   Genes: TKTL1 or TKT

20. (reversible) (No1) (HMR_4501_REVNo1)
   1.1933e-05 prot_P51854 [extracellular] + pmet_HMR_4501_REV [cytosol] -> D-xylulose-5-phosphate [cytosol] + ribose-5-phosphate [cytosol]
   Genes: TKTL1

21. Ribulose 5-Phosphate 3-Epimerase (reversible) (No1) (RPEc_REVNo1)
   2 D-xylulose-5-phosphate [cytosol] + 3.9124e-08 prot_Q96AT9 [extracellular] -> 2 ribulose-5-phosphate [cytosol]
   Genes: RPE

22. (reversible) (No1) (HMR_4352_REVNo1)
   ribulose-5-phosphate [cytosol] + 8.0749e-08 prot_P49247 [extracellular] -> ribose-5-phosphate [cytosol]
   Genes: RPIA

23. HMR_4350, EC 2.7.1.15
   ADP + H+ + ribose-5-phosphate -> ATP + ribose  (cytosol)
   Genes: BABAM2

24. (reversible) (HMR_4350_REV), EC 2.7.1.15
   ATP + ribose -> ADP + H+ + ribose-5-phosphate  (cytosol)
   Genes: BABAM2

25. (arm) (arm_HMR_4052)
   ATP + ribose-5-phosphate -> pmet_HMR_4052  (cytosol)
   Genes: PRPS2 or PRPS1

26. (No1) (HMR_4052No1)
   pmet_HMR_4052 [cytosol] + 0.00042088 prot_P11908 [extracellular] -> AMP [cytosol] + H+ [cytosol] + PRPP [cytosol]
   Genes: PRPS2

27. (No2) (HMR_4052No2)
   pmet_HMR_4052 [cytosol] + 0.00042088 prot_P60891 [extracellular] -> AMP [cytosol] + H+ [cytosol] + PRPP [cytosol]
   Genes: PRPS1

28. (No1) (HMR_4352No1)
   ribose-5-phosphate [cytosol] + 8.0749e-08 prot_P49247 [extracellular] -> ribulose-5-phosphate [cytosol]
   Genes: RPIA

29. (reversible) (No1) (HMR_4477_REVNo1)
   ribulose-5-phosphate [cytosol] + 3.9124e-08 prot_Q96AT9 [extracellular] -> D-xylulose-5-phosphate [cytosol]
   Genes: RPE

30. (reversible) (arm) (arm_HMR_4354_REV)
   ribose-5-phosphate -> pmet_HMR_4354_REV  (cytosol)
   Genes: PGM1 or PGM2

31. (reversible) (No1) (HMR_4354_REVNo1)
   1.6751e-07 prot_P36871 [extracellular] + pmet_HMR_4354_REV [cytosol] -> ribose-1-phosphate [cytosol]
   Genes: PGM1

32. (arm) (arm_HMR_4354)
   ribose-1-phosphate -> pmet_HMR_4354  (cytosol)
   Genes: PGM1 or PGM2

33. (No1) (HMR_4354No1)
   1.6751e-07 prot_P36871 [extracellular] + pmet_HMR_4354 [cytosol] -> ribose-5-phosphate [cytosol]
   Genes: PGM1

34. (No2) (HMR_4354No2)
   1.6751e-07 prot_Q96G03 [extracellular] + pmet_HMR_4354 [cytosol] -> ribose-5-phosphate [cytosol]
   Genes: PGM2

35. (reversible) (No2) (HMR_4354_REVNo2)
   1.6751e-07 prot_Q96G03 [extracellular] + pmet_HMR_4354_REV [cytosol] -> ribose-1-phosphate [cytosol]
   Genes: PGM2

36. (arm) (arm_HMR_4841)
   H+ + NADH + ribose -> pmet_HMR_4841  (cytosol)
   Genes: ALDH3B1 or ALDH1A3

37. (No1) (HMR_4841No1)
   5.2411e-06 prot_P43353 [extracellular] + pmet_HMR_4841 [cytosol] -> NAD+ [cytosol] + ribitol [cytosol]
   Genes: ALDH3B1

38. (reversible) (arm) (arm_HMR_4841_REV)
   NAD+ + ribitol -> pmet_HMR_4841_REV  (cytosol)
   Genes: ALDH3B1 or ALDH1A3

39. (reversible) (No1) (HMR_4841_REVNo1)
   6.132e-06 prot_P43353 [extracellular] + pmet_HMR_4841_REV [cytosol] -> H+ [cytosol] + NADH [cytosol] + ribose [cytosol]
   Genes: ALDH3B1

40. (reversible) (No2) (HMR_4841_REVNo2)
   6.132e-06 prot_P47895 [extracellular] + pmet_HMR_4841_REV [cytosol] -> H+ [cytosol] + NADH [cytosol] + ribose [cytosol]
   Genes: ALDH1A3

41. (No2) (HMR_4841No2)
   5.2411e-06 prot_P47895 [extracellular] + pmet_HMR_4841 [cytosol] -> NAD+ [cytosol] + ribitol [cytosol]
   Genes: ALDH1A3

42. (reversible) (No2) (HMR_4501_REVNo2)
   1.1933e-05 prot_P29401 [extracellular] + pmet_HMR_4501_REV [cytosol] -> D-xylulose-5-phosphate [cytosol] + ribose-5-phosphate [cytosol]
   Genes: TKT

43. (reversible) (arm) (arm_HMR_4567_REV)
   ATP + sedoheptulose-7-phosphate -> pmet_HMR_4567_REV  (cytosol)
   Genes: PFKP or PFKL or PFKM

44. (reversible) (No1) (HMR_4567_REVNo1)
   7.7809e-07 prot_Q01813 [extracellular] + pmet_HMR_4567_REV [cytosol] -> ADP [cytosol] + H+ [cytosol] + sedoheptulose-1,7-bisphosphate [cytosol]
   Genes: PFKP

45. (arm) (arm_HMR_4567)
   ADP + H+ + sedoheptulose-1,7-bisphosphate -> pmet_HMR_4567  (cytosol)
   Genes: PFKP or PFKL or PFKM

46. (No1) (HMR_4567No1)
   7.7809e-07 prot_Q01813 [extracellular] + pmet_HMR_4567 [cytosol] -> ATP [cytosol] + sedoheptulose-7-phosphate [cytosol]
   Genes: PFKP

47. (reversible) (arm) (arm_HMR_4568_REV)
   sedoheptulose-7-phosphate + UTP -> pmet_HMR_4568_REV  (cytosol)
   Genes: PFKP or PFKL or PFKM

48. (reversible) (No1) (HMR_4568_REVNo1)
   7.7809e-07 prot_Q01813 [extracellular] + pmet_HMR_4568_REV [cytosol] -> H+ [cytosol] + sedoheptulose-1,7-bisphosphate [cytosol] + UDP [cytosol]
   Genes: PFKP

49. (arm) (arm_HMR_4568)
   H+ + sedoheptulose-1,7-bisphosphate + UDP -> pmet_HMR_4568  (cytosol)
   Genes: PFKP or PFKL or PFKM

50. (No1) (HMR_4568No1)
   7.7809e-07 prot_Q01813 [extracellular] + pmet_HMR_4568 [cytosol] -> sedoheptulose-7-phosphate [cytosol] + UTP [cytosol]
   Genes: PFKP

51. (No2) (HMR_4568No2)
   7.7809e-07 prot_P17858 [extracellular] + pmet_HMR_4568 [cytosol] -> sedoheptulose-7-phosphate [cytosol] + UTP [cytosol]
   Genes: PFKL

52. (No3) (HMR_4568No3)
   7.7809e-07 prot_P08237 [extracellular] + pmet_HMR_4568 [cytosol] -> sedoheptulose-7-phosphate [cytosol] + UTP [cytosol]
   Genes: PFKM

53. (reversible) (No2) (HMR_4568_REVNo2)
   7.7809e-07 prot_P17858 [extracellular] + pmet_HMR_4568_REV [cytosol] -> H+ [cytosol] + sedoheptulose-1,7-bisphosphate [cytosol] + UDP [cytosol]
   Genes: PFKL

54. (reversible) (No3) (HMR_4568_REVNo3)
   7.7809e-07 prot_P08237 [extracellular] + pmet_HMR_4568_REV [cytosol] -> H+ [cytosol] + sedoheptulose-1,7-bisphosphate [cytosol] + UDP [cytosol]
   Genes: PFKM

55. (No2) (HMR_4567No2)
   7.7809e-07 prot_P17858 [extracellular] + pmet_HMR_4567 [cytosol] -> ATP [cytosol] + sedoheptulose-7-phosphate [cytosol]
   Genes: PFKL

56. (No3) (HMR_4567No3)
   7.7809e-07 prot_P08237 [extracellular] + pmet_HMR_4567 [cytosol] -> ATP [cytosol] + sedoheptulose-7-phosphate [cytosol]
   Genes: PFKM

57. (reversible) (No2) (HMR_4567_REVNo2)
   7.7809e-07 prot_P17858 [extracellular] + pmet_HMR_4567_REV [cytosol] -> ADP [cytosol] + H+ [cytosol] + sedoheptulose-1,7-bisphosphate [cytosol]
   Genes: PFKL

58. (reversible) (No3) (HMR_4567_REVNo3)
   7.7809e-07 prot_P08237 [extracellular] + pmet_HMR_4567_REV [cytosol] -> ADP [cytosol] + H+ [cytosol] + sedoheptulose-1,7-bisphosphate [cytosol]
   Genes: PFKM

59. (No2) (HMR_4501No2)
   1.1933e-05 prot_P29401 [extracellular] + pmet_HMR_4501 [cytosol] -> GAP [cytosol] + sedoheptulose-7-phosphate [cytosol]
   Genes: TKT

60. (reversible) (No1) (HMR_4565_REVNo1)
   erythrose-4-phosphate [cytosol] + fructose-6-phosphate [cytosol] + 1.443e-05 prot_P37837 [extracellular] -> GAP [cytosol] + sedoheptulose-7-phosphate [cytosol]
   Genes: TALDO1

61. (reversible) (No2) (HMR_4404_REVNo2)
   1.1933e-05 prot_P29401 [extracellular] + pmet_HMR_4404_REV [cytosol] -> D-xylulose-5-phosphate [cytosol] + erythrose-4-phosphate [cytosol]
   Genes: TKT

62. (No2) (HMR_4404No2)
   pmet_HMR_4404 [cytosol] + 1.1933e-05 prot_P29401 [extracellular] -> fructose-6-phosphate [cytosol] + GAP [cytosol]
   Genes: TKT

63. (No1) (HMR_4304No1)
   glucose-6-phosphate [endoplasmic reticulum] + NADP+ [endoplasmic reticulum] + 1.1067e-06 prot_P11413 [extracellular] -> glucono-1,5-lactone-6-phosphate [endoplasmic reticulum] + H+ [endoplasmic reticulum] + NADPH [endoplasmic reticulum]
   Genes: G6PD

64. (arm) (arm_HMR_4623)
   glucono-1,5-lactone-6-phosphate + H2O -> pmet_HMR_4623  (endoplasmic reticulum)
   Genes: H6PD or PGLS

65. (No1) (HMR_4623No1)
   pmet_HMR_4623 [endoplasmic reticulum] + 1.8181e-07 prot_O95479 [extracellular] -> 6-phospho-D-gluconate [endoplasmic reticulum] + H+ [endoplasmic reticulum]
   Genes: H6PD

66. (No1) (HMR_4473No1)
   6-phospho-D-gluconate [endoplasmic reticulum] + NADP+ [endoplasmic reticulum] + 3.8052e-06 prot_P52209 [extracellular] -> CO2 [endoplasmic reticulum] + NADPH [endoplasmic reticulum] + ribulose-5-phosphate [endoplasmic reticulum]
   Genes: PGD

67. (reversible) (No1) (HMR_4351_REVNo1)
   ribulose-5-phosphate [endoplasmic reticulum] + 8.0749e-08 prot_P49247 [extracellular] -> ribose-5-phosphate [endoplasmic reticulum]
   Genes: RPIA

68. (No1) (HMR_4351No1)
   ribose-5-phosphate [endoplasmic reticulum] + 8.0749e-08 prot_P49247 [extracellular] -> ribulose-5-phosphate [endoplasmic reticulum]
   Genes: RPIA

69. (No2) (HMR_4623No2)
   pmet_HMR_4623 [endoplasmic reticulum] + 1.8181e-07 prot_O95336 [extracellular] -> 6-phospho-D-gluconate [endoplasmic reticulum] + H+ [endoplasmic reticulum]
   Genes: PGLS

70. (arm) (arm_HMR_8653)
   glucono-1,5-lactone-6-phosphate + H+ + NADH -> pmet_HMR_8653  (endoplasmic reticulum)
   Genes: H6PD or PGLS

71. (No1) (HMR_8653No1)
   1.8181e-07 prot_O95479 [extracellular] + pmet_HMR_8653 [endoplasmic reticulum] -> glucose-6-phosphate [endoplasmic reticulum] + NAD+ [endoplasmic reticulum]
   Genes: H6PD

72. (reversible) (arm) (arm_HMR_8653_REV)
   glucose-6-phosphate + NAD+ -> pmet_HMR_8653_REV  (endoplasmic reticulum)
   Genes: H6PD or PGLS

73. (reversible) (No1) (HMR_8653_REVNo1)
   5.3316e-10 prot_O95479 [extracellular] + pmet_HMR_8653_REV [endoplasmic reticulum] -> glucono-1,5-lactone-6-phosphate [endoplasmic reticulum] + H+ [endoplasmic reticulum] + NADH [endoplasmic reticulum]
   Genes: H6PD

74. (reversible) (No2) (HMR_8653_REVNo2)
   1.8181e-07 prot_O95336 [extracellular] + pmet_HMR_8653_REV [endoplasmic reticulum] -> glucono-1,5-lactone-6-phosphate [endoplasmic reticulum] + H+ [endoplasmic reticulum] + NADH [endoplasmic reticulum]
   Genes: PGLS

75. (No2) (HMR_8653No2)
   1.8181e-07 prot_O95336 [extracellular] + pmet_HMR_8653 [endoplasmic reticulum] -> glucose-6-phosphate [endoplasmic reticulum] + NAD+ [endoplasmic reticulum]
   Genes: PGLS

76. (No1) (HMR_4306No1)
   glucono-1,5-lactone-6-phosphate [cytosol] + H+ [cytosol] + NADPH [cytosol] + 4.8648e-07 prot_P11413 [extracellular] -> glucose-6-phosphate [cytosol] + NADP+ [cytosol]
   Genes: G6PD

77. Glucose 6-Phosphate Dehydrogenase (No1) (G6PDH2cNo1)
   3 glucose-6-phosphate [cytosol] + 3 NADP+ [cytosol] + 3.3201e-06 prot_P11413 [extracellular] -> 3 glucono-1,5-lactone-6-phosphate [cytosol] + 3 H+ [cytosol] + 3 NADPH [cytosol]
   Genes: G6PD

78. (arm) (arm_HMR_4625)
   glucono-1,5-lactone-6-phosphate + H2O -> pmet_HMR_4625  (cytosol)
   Genes: H6PD or PGLS

79. (No1) (HMR_4625No1)
   1.8181e-07 prot_O95479 [extracellular] + pmet_HMR_4625 [cytosol] -> 6-phospho-D-gluconate [cytosol] + H+ [cytosol]
   Genes: H6PD

80. (No1) (HMR_4474No1)
   6-phospho-D-gluconate [cytosol] + NADP+ [cytosol] + 3.8052e-06 prot_P52209 [extracellular] -> CO2 [cytosol] + NADPH [cytosol] + ribulose-5-phosphate [cytosol]
   Genes: PGD

81. (arm) (arm_HMR_4476)
   6-phospho-D-gluconate + ADP + H+ -> pmet_HMR_4476  (cytosol)
   Genes: SAT1 or SAT2

82. (No1) (HMR_4476No1)
   pmet_HMR_4476 [cytosol] + 4.9383e-06 prot_P21673 [extracellular] -> ATP [cytosol] + D-gluconic acid [cytosol]
   Genes: SAT1

83. (reversible) (arm) (arm_HMR_4476_REV)
   ATP + D-gluconic acid -> pmet_HMR_4476_REV  (cytosol)
   Genes: SAT1 or SAT2

84. (reversible) (No1) (HMR_4476_REVNo1)
   4.9383e-06 prot_P21673 [extracellular] + pmet_HMR_4476_REV [cytosol] -> 6-phospho-D-gluconate [cytosol] + ADP [cytosol] + H+ [cytosol]
   Genes: SAT1

85. Phosphogluconate Dehydrogenase (No1) (GNDcNo1)
   3 6-phospho-D-gluconate [cytosol] + 3 NADP+ [cytosol] + 1.1416e-05 prot_P52209 [extracellular] -> 3 CO2 [cytosol] + 3 NADPH [cytosol] + 3 ribulose-5-phosphate [cytosol]
   Genes: PGD

86. (reversible) (No2) (HMR_4476_REVNo2)
   4.9383e-06 prot_Q96F10 [extracellular] + pmet_HMR_4476_REV [cytosol] -> 6-phospho-D-gluconate [cytosol] + ADP [cytosol] + H+ [cytosol]
   Genes: SAT2

87. (No2) (HMR_4476No2)
   pmet_HMR_4476 [cytosol] + 4.9383e-06 prot_Q96F10 [extracellular] -> ATP [cytosol] + D-gluconic acid [cytosol]
   Genes: SAT2

88. (No2) (HMR_4625No2)
   1.8181e-07 prot_O95336 [extracellular] + pmet_HMR_4625 [cytosol] -> 6-phospho-D-gluconate [cytosol] + H+ [cytosol]
   Genes: PGLS

89. 6-Phosphogluconolactonase (No1) (PGLcNo1)
   3 glucono-1,5-lactone-6-phosphate [cytosol] + 3 H2O [cytosol] + 1.8181e-07 prot_O95336 [extracellular] -> 3 6-phospho-D-gluconate [cytosol] + 3 H+ [cytosol]
   Genes: PGLS

90. (reversible) (No1) (HMR_4306_REVNo1)
   glucose-6-phosphate [cytosol] + NADP+ [cytosol] + 1.1067e-06 prot_P11413 [extracellular] -> glucono-1,5-lactone-6-phosphate [cytosol] + H+ [cytosol] + NADPH [cytosol]
   Genes: G6PD